One subsystem of rk_E_siliculosus (natJimenez/eukaryo_methods), a genome-scale metabolic model of an organism or community that the file does not name: 9 reactions and 14 genes.
The model file names no subsystems; reactions are grouped by the subsystem or pathway that their identifiers have in BiGG, VMH, KEGG or MetaCyc, so a group may be only a fragment of its pathway.

1. L-Phenylalanine:2-oxoglutarate aminotransferase, EC 2.6.1.1, 2.6.1.5, 2.6.1.9, 2.6.1.57
   2-Oxoglutarate + L-Phenylalanine <=> L-Glutamate + Phenylpyruvate  (system)
   Genes: CBJ31983.1 or CBN75546.1 or CBJ30455.1
   Rhea 25155; KEGG R00694
   Note: Included by getKEGGModelForOrganism (using HMMs)

2. Phenylpyruvate:oxygen oxidoreductase (hydroxylating,decarboxylating), EC 1.13.11.27
   Oxygen + Phenylpyruvate <=> CO2 + 2-Hydroxyphenylacetate  (system)
   Genes: CBJ28697.1
   Rhea 31110; KEGG R01372
   Note: Included by getKEGGModelForOrganism (using HMMs)

3. L-phenylalanine carboxy-lyase (phenylethylamine-forming), EC 4.1.1.28, 4.1.1.53
   L-Phenylalanine <=> CO2 + Phenethylamine  (system)
   Genes: CBN75443.1 or CBJ48808.1
   Rhea 19720; KEGG R00699
   Note: Included by getKEGGModelForOrganism (using HMMs)

4. Phenethylamine:oxygen oxidoreductase (deaminating), EC 1.4.3.4, 1.4.3.21
   H2O + Oxygen + Phenethylamine <=> Ammonia + Hydrogen peroxide + Phenylacetaldehyde  (system)
   Genes: CBN75262.1 or CBN75263.1
   Rhea 25268; KEGG R02613
   Note: Included by getKEGGModelForOrganism (using HMMs)

5. Phenylacetaldehyde:NAD+ oxidoreductase, EC 1.2.1.5, 1.2.1.39
   H2O + NAD+ + Phenylacetaldehyde <=> NADH + H+ + Phenylacetic acid  (system)
   Genes: CBJ32109.1
   Rhea 21395; KEGG R02536
   Note: Included by getKEGGModelForOrganism (using HMMs)

6. Aldehyde:NADP+ oxidoreductase, EC 1.2.1.5
   H2O + NADP+ + Phenylacetaldehyde <=> NADPH + H+ + Phenylacetic acid  (system)
   Genes: CBJ32109.1
   KEGG R02537
   Note: Included by getKEGGModelForOrganism (using HMMs)

7. 2-phenylacetamide amidohydrolase, EC 3.5.1.4
   H2O + 2-Phenylacetamide <=> Ammonia + Phenylacetic acid  (system)
   Genes: CBJ32713.1
   Rhea 64823; KEGG R02540
   Note: Included by getKEGGModelForOrganism (using HMMs)

8. (3S)-3-hydroxyacyl-CoA hydro-lyase, EC 4.2.1.17
   H2O + 5-Carboxy-2-pentenoyl-CoA <=> (3S)-3-Hydroxyadipyl-CoA  (system)
   Genes: CBJ30498.1 or CBJ27233.1 or CBN74616.1
   KEGG R06942
   Note: Included by getKEGGModelForOrganism (using HMMs)

9. (S)-3-hydroxyacyl-CoA:NAD+ oxidoreductase, EC 1.1.1.35, 1.1.1.157
   NAD+ + (3S)-3-Hydroxyadipyl-CoA <=> NADH + H+ + 3-Oxoadipyl-CoA  (system)
   Genes: CBJ29605.1 or CBJ27233.1
   Rhea 34854; KEGG R06941
   Note: Included by getKEGGModelForOrganism (using HMMs)

Genes: CBJ31983.1, CBN75546.1, CBJ30455.1, CBN75443.1, CBJ48808.1, CBJ28697.1, CBJ32109.1, CBJ32713.1, CBN75262.1, CBN75263.1, CBJ29605.1, CBJ27233.1, CBJ30498.1, CBN74616.1

Subsystem: Phenylalanine metabolism